One subsystem of SRR9220742.asm1 (Gibbons-Lab/2021_microbiome_course_data), a genome-scale metabolic model of an organism or community that the file does not name: 7 reactions and 7 genes.
The model file names no subsystems; reactions are grouped by the subsystem or pathway that their identifiers have in BiGG, VMH, KEGG or MetaCyc, so a group may be only a fragment of its pathway.

1. Fatty acid  CoA ligase  hexadecanoate, EC 6.2.1.3
   ATP + CoA + Hexadecanoate (n-C16:0) -> AMP + Palmitoyl-CoA (n-C16:0CoA) + Diphosphate  (cytosol)
   Genes: k141_15_46 or k141_23_179 or k141_23_180 or k141_23_296 or k141_23_57 or k141_29_4
   Rhea 30751, 30752; KEGG R01280; MetaNetX MNXR99153

2. Fatty acid  CoA ligase  hexadecenoate
   ATP + CoA + Hexadecenoate (n-C16:1) -> AMP + Hexadecenoyl-CoA (n-C16:1CoA) + Diphosphate  (cytosol)
   Genes: k141_15_46 or k141_23_180 or k141_23_296 or k141_23_57 or k141_29_4
   MetaNetX MNXR99156

3. Fatty acid  CoA ligase  octadecanoate, EC 6.2.1.3
   ATP + CoA + Octadecanoate (n-C18:0) -> AMP + Diphosphate + Stearoyl-CoA (n-C18:0CoA)  (cytosol)
   Genes: k141_15_46 or k141_23_180 or k141_23_296 or k141_23_57 or k141_29_4
   Rhea 33615, 33616; MetaNetX MNXR99164

4. Fatty acid  CoA ligase  octadecenoate
   ATP + CoA + Octadecenoate (n-C18:1) -> AMP + Octadecenoyl-CoA (n-C18:1CoA) + Diphosphate  (cytosol)
   Genes: k141_15_46 or k141_19_56 or k141_23_180 or k141_23_296 or k141_23_57 or k141_29_4
   MetaNetX MNXR99168

5. Fatty-acid--CoA ligase
   ATP + CoA + Vaccenic acid -> AMP + Diphosphate + Vaccenyl coenzyme A  (cytosol)
   Genes: k141_23_180 or k141_29_4
   MetaNetX MNXR99170

6. Linoleic acid:CoA ligase (AMP-forming), EC 6.2.1.3
   ATP + CoA + Linoleic acid (all cis C18:2) n-6 -> AMP + Linoleic coenzyme A + Diphosphate  (cytosol)
   Genes: k141_15_46 or k141_23_180 or k141_23_296 or k141_23_57 or k141_29_4
   Rhea 33651, 33652; MetaNetX MNXR99175

7. Fatty-acid--CoA ligase (octanoate), EC 6.2.1.3
   ATP + CoA + Octanoate (n-C8:0) -> AMP + Octanoyl-CoA (n-C8:0CoA) + Diphosphate  (cytosol)
   Genes: k141_15_46 or k141_23_180 or k141_23_296 or k141_23_57 or k141_29_4
   Rhea 33631, 33632; MetaNetX MNXR99205

Subsystem: Fatty acid activation